# Biosynthesis of secondary metabolites - Schizosaccharomyces pombe (fission yeast) (part 3 of 3)
KEGG pathway spo01110
Organism: Schizosaccharomyces pombe (fission yeast) (Eukaryotes > Fungi > Ascomycetes > Schizosaccharomycetes)
Derived from the reference map by orthology, which does not show that the pathway is active here.

## Further reactions
* 4-Hydroxy-3-polyprenylbenzoate <=> 3,4-Dihydroxy-5-polyprenylbenzoate. 4-Hydroxy-3-polyprenylbenzoate + 2 Reduced [2Fe-2S] ferredoxin + Oxygen + 2 H+ <=> 3,4-Dihydroxy-5-polyprenylbenzoate + 2 Oxidized [2Fe-2S] ferredoxin + H2O (R08770, EC 1.14.15.45). Catalysed by 4-hydroxy-3-polyprenylbenzoate 5-hydroxylase / 2-methoxy-6-polyprenylphenol 4-hydroxylase: coq6 (2539672).
* 3,4-Dihydroxy-5-polyprenylbenzoate <=> 3-Methoxy-4-hydroxy-5-polyprenylbenzoate. 3,4-Dihydroxy-5-polyprenylbenzoate + S-Adenosyl-L-methionine <=> 3-Methoxy-4-hydroxy-5-polyprenylbenzoate + S-Adenosyl-L-homocysteine (R08771, EC 2.1.1.114). Catalysed by polyprenyldihydroxybenzoate methyltransferase / 3-demethylubiquinol 3-O-methyltransferase: coq3 (2538771).
* 3-Methoxy-4-hydroxy-5-polyprenylbenzoate <=> 2-Polyprenyl-6-methoxyphenol. 3-Methoxy-4-hydroxy-5-polyprenylbenzoate <=> 2-Polyprenyl-6-methoxyphenol + CO2 (R08772, EC 4.1.1.130). Catalysed by 4-hydroxy-3-methoxy-5-polyprenylbenzoate decarboxylase: coq4 (2541625).
* 2-Polyprenyl-6-methoxyphenol <=> 2-Polyprenyl-6-methoxy-1,4-benzoquinone. 2-Polyprenyl-6-methoxyphenol + Oxygen <=> 2-Polyprenyl-6-methoxy-1,4-benzoquinone + H2O (R08773, EC 1.14.13.-). Catalysed by 4-hydroxy-3-polyprenylbenzoate 5-hydroxylase / 2-methoxy-6-polyprenylphenol 4-hydroxylase: coq6.
* 2-Polyprenyl-6-methoxy-1,4-benzoquinone <=> 2-Polyprenyl-3-methyl-6-methoxy-1,4-benzoquinone. 2-Polyprenyl-6-methoxy-1,4-benzoquinone + S-Adenosyl-L-methionine <=> 2-Polyprenyl-3-methyl-6-methoxy-1,4-benzoquinone + S-Adenosyl-L-homocysteine (R08774). Catalysed by 2-methoxy-6-polyprenyl-1,4-benzoquinol methylase: coq5.
* 2-Polyprenyl-3-methyl-6-methoxy-1,4-benzoquinone <=> 2-Polyprenyl-3-methyl-5-hydroxy-6-methoxy-1,4-benzoquinone. 2-Polyprenyl-3-methyl-6-methoxy-1,4-benzoquinone + Reduced acceptor + Oxygen <=> 2-Polyprenyl-3-methyl-5-hydroxy-6-methoxy-1,4-benzoquinone + Acceptor + H2O (R08775, EC 1.14.13.-). Catalysed by 3-demethoxyubiquinol 3-hydroxylase: coq7.
* 2-Polyprenyl-3-methyl-5-hydroxy-6-methoxy-1,4-benzoquinone <=> Ubiquinone. 2-Polyprenyl-3-methyl-5-hydroxy-6-methoxy-1,4-benzoquinone + S-Adenosyl-L-methionine <=> Ubiquinone + S-Adenosyl-L-homocysteine (R08781, EC 2.1.1.64). Catalysed by polyprenyldihydroxybenzoate methyltransferase / 3-demethylubiquinol 3-O-methyltransferase: coq3.
* 2-Polyprenyl-3-methyl-6-methoxy-1,4-benzoquinone <=> 2-Polyprenyl-3-methyl-5-hydroxy-6-methoxy-1,4-benzoquinone. 2-Polyprenyl-3-methyl-6-methoxy-1,4-benzoquinone + NADH + Oxygen <=> 2-Polyprenyl-3-methyl-5-hydroxy-6-methoxy-1,4-benzoquinone + NAD+ + H2O (R13408, EC 1.14.13.253). Catalysed by 3-demethoxyubiquinone 3-hydroxylase (NADH): coq7.
* D-Fructose 6-phosphate <=> D-Fructose 1,6-bisphosphate. ATP + D-Fructose 6-phosphate <=> ADP + D-Fructose 1,6-bisphosphate (R00756, EC 2.7.1.11). Catalysed by 6-phosphofructokinase 1: pfk1 (2539972).
* D-Fructose 1,6-bisphosphate <=> Glycerone phosphate + D-Glyceraldehyde 3-phosphate (R01068, EC 4.1.2.13). Catalysed by fructose-bisphosphate aldolase, class II: fba1 (2540767).
* D-Glyceraldehyde 3-phosphate <=> Glycerone phosphate (R01015, EC 5.3.1.1). Catalysed by triosephosphate isomerase (TIM): tpi1 (2538729).
* D-Glyceraldehyde 3-phosphate <=> 3-Phospho-D-glyceroyl phosphate. D-Glyceraldehyde 3-phosphate + Orthophosphate + NAD+ <=> 3-Phospho-D-glyceroyl phosphate + NADH + H+ (R01061, EC 1.2.1.12). Catalysed by glyceraldehyde 3-phosphate dehydrogenase (phosphorylating): tdh1 (2540547), gpd3 (2540975).
* D-Glyceraldehyde 3-phosphate + D-Fructose 6-phosphate <=> D-Erythrose 4-phosphate + D-Xylulose 5-phosphate. D-Fructose 6-phosphate + D-Glyceraldehyde 3-phosphate <=> D-Erythrose 4-phosphate + D-Xylulose 5-phosphate (R01067, EC 2.2.1.1). Catalysed by transketolase: tkt1 (2540441).
* D-Glyceraldehyde 3-phosphate + Sedoheptulose 7-phosphate <=> D-Xylulose 5-phosphate + D-Ribose 5-phosphate. Sedoheptulose 7-phosphate + D-Glyceraldehyde 3-phosphate <=> D-Ribose 5-phosphate + D-Xylulose 5-phosphate (R01641, EC 2.2.1.1). Catalysed by transketolase: tkt1.
* D-Ribose 5-phosphate <=> 5-Phospho-alpha-D-ribose 1-diphosphate. ATP + D-Ribose 5-phosphate <=> AMP + 5-Phospho-alpha-D-ribose 1-diphosphate (R01049, EC 2.7.6.1). Catalysed by ribose-phosphate pyrophosphokinase: SPOM_SPCC1620.06C (2538924), prs5 (2541014), SPOM_SPAC4A8.14 (2543525).
* D-Ribose 5-phosphate <=> D-Ribulose 5-phosphate (R01056, EC 5.3.1.6). Catalysed by ribose 5-phosphate isomerase A: rki1 (2542821).
* D-Glyceraldehyde 3-phosphate + Sedoheptulose 7-phosphate <=> D-Erythrose 4-phosphate + D-Fructose 6-phosphate. Sedoheptulose 7-phosphate + D-Glyceraldehyde 3-phosphate <=> D-Erythrose 4-phosphate + D-Fructose 6-phosphate (R08575, EC 2.2.1.2). Catalysed by transaldolase: tal1 (2538977).
* D-Fructose 6-phosphate <=> D-Fructose 1,6-bisphosphate. D-Fructose 1,6-bisphosphate + H2O <=> D-Fructose 6-phosphate + Orthophosphate (R00762, EC 3.1.3.11). Catalysed by fructose-1,6-bisphosphatase I: fbp1 (2540031).
* L-2-Aminoadipate <=> 2-Oxoadipate. L-2-Aminoadipate + 2-Oxoglutarate <=> 2-Oxoadipate + L-Glutamate (R01939, EC 2.6.1.39). Catalysed by aromatic amino acid aminotransferase I / 2-aminoadipate transaminase: SPOM_SPCC569.07, SPOM_SPBC1773.13, SPOM_SPAC56E4.03.
* 2-Oxoadipate <=> Glutaryl-CoA. 2-Oxoadipate + CoA + NAD+ <=> Glutaryl-CoA + CO2 + NADH + H+ (R01933, EC 1.2.1.-). Catalysed by dihydrolipoyl dehydrogenase: dld1; 2-oxoglutarate dehydrogenase E2 component (dihydrolipoamide succinyltransferase): kgd2.
* L-2-Aminoadipate <=> L-2-Aminoadipate adenylate. L-2-Aminoadipate + ATP <=> L-2-Aminoadipate adenylate + Diphosphate (R03098, EC 1.2.1.95). Catalysed by L-2-aminoadipate reductase: lys1 (2542079).
* L-2-Aminoadipate adenylate <=> alpha-Aminoadipoyl-S-acyl enzyme. L-2-Aminoadipate adenylate + Holo-Lys2 <=> alpha-Aminoadipoyl-S-acyl enzyme + AMP (R04863, EC 1.2.1.95). Catalysed by L-2-aminoadipate reductase: lys1.
* alpha-Aminoadipoyl-S-acyl enzyme <=> L-2-Aminoadipate 6-semialdehyde. alpha-Aminoadipoyl-S-acyl enzyme + NADPH + H+ <=> L-2-Aminoadipate 6-semialdehyde + Holo-Lys2 + NADP+ (R04390, EC 1.2.1.95). Catalysed by L-2-aminoadipate reductase: lys1.
* N6-(L-1,3-Dicarboxypropyl)-L-lysine <=> L-Lysine. N6-(L-1,3-Dicarboxypropyl)-L-lysine + NAD+ + H2O <=> L-Lysine + 2-Oxoglutarate + NADH + H+ (R00715, EC 1.5.1.7). Catalysed by saccharopine dehydrogenase (NAD+, L-lysine forming): lys3 (2541500).
* L-2-Aminoadipate 6-semialdehyde <=> N6-(L-1,3-Dicarboxypropyl)-L-lysine. N6-(L-1,3-Dicarboxypropyl)-L-lysine + NADP+ + H2O <=> L-Glutamate + L-2-Aminoadipate 6-semialdehyde + NADPH + H+ (R02315, EC 1.5.1.10). Catalysed by saccharopine dehydrogenase (NADP+, L-glutamate forming): lys9 (2540908).
* Cephalosporin C <=> (7R)-7-(5-Carboxy-5-oxopentanoyl)aminocephalosporinate. Cephalosporin C + H2O + Oxygen <=> (7R)-7-(5-Carboxy-5-oxopentanoyl)aminocephalosporinate + Ammonia + Hydrogen peroxide (R07400, EC 1.4.3.3). Catalysed by D-amino-acid oxidase: dao1 (2539033).
* S-Adenosyl-L-methionine <=> S-Adenosylmethioninamine. S-Adenosyl-L-methionine + H+ <=> S-Adenosylmethioninamine + CO2 (R00178, EC 4.1.1.50). Catalysed by S-adenosylmethionine decarboxylase: spe2 (2541338).
* L-Arginine <=> Urea + L-Ornithine. L-Arginine + H2O <=> L-Ornithine + Urea (R00551, EC 3.5.3.1). Catalysed by arginase: car1 (2541313), aru1 (2543377).
* Prephenate <=> 3-(4-Hydroxyphenyl)pyruvate. Prephenate + NADP+ <=> 3-(4-Hydroxyphenyl)pyruvate + CO2 + NADPH + H+ (R01730, EC 1.3.1.13). Catalysed by prephenate dehydrogenase (NADP+): tyr1 (2539274).
* Isocitrate <=> 2-Oxoglutarate. Isocitrate + NAD+ <=> 2-Oxoglutarate + CO2 + NADH + H+ (R00709, EC 1.1.1.41). Catalysed by isocitrate dehydrogenase (NAD+): idh2 (2541260), idh1 (2541894).
* Isocitrate <=> Oxalosuccinate. Isocitrate + NADP+ <=> Oxalosuccinate + NADPH + H+ (R01899, EC 1.1.1.42). Catalysed by isocitrate dehydrogenase: idp1 (2542598).
* Oxalosuccinate <=> 2-Oxoglutarate. Oxalosuccinate <=> 2-Oxoglutarate + CO2 (R00268, EC 1.1.1.42). Catalysed by isocitrate dehydrogenase: idp1.
* (S)-Malate <=> Fumarate. (S)-Malate <=> Fumarate + H2O (R01082, EC 4.2.1.2). Catalysed by fumarate hydratase, class II: fum1 (2539345).
* D-Glucose 1-phosphate <=> alpha-D-Glucose 6-phosphate (R00959, EC 5.4.2.2). Catalysed by phosphoglucomutase: pgm2 (2538920), pgm1 (2540254).
* alpha-D-Glucose 6-phosphate <=> beta-D-Glucose 6-phosphate (R02739, EC 5.3.1.9). Catalysed by glucose-6-phosphate isomerase: pgi1 (2539625).
* beta-D-Glucose 6-phosphate <=> D-Glucono-1,5-lactone 6-phosphate. beta-D-Glucose 6-phosphate + NADP+ <=> D-Glucono-1,5-lactone 6-phosphate + NADPH + H+ (R02736, EC 1.1.1.363, 1.1.1.49). Catalysed by glucose-6-phosphate 1-dehydrogenase: gcd1 (2539576), zwf1 (2543200), SPOM_SPAC3C7.13C (2543207).
* D-Glucono-1,5-lactone 6-phosphate <=> 6-Phospho-D-gluconate. D-Glucono-1,5-lactone 6-phosphate + H2O <=> 6-Phospho-D-gluconate (R02035, EC 3.1.1.31). Catalysed by 6-phosphogluconolactonase: pgl1 (2538922).
* 6-Phospho-D-gluconate <=> D-Ribulose 5-phosphate. 6-Phospho-D-gluconate + NADP+ <=> D-Ribulose 5-phosphate + CO2 + NADPH + H+ (R01528, EC 1.1.1.44). Catalysed by 6-phosphogluconate dehydrogenase: gnd1 (2541146).
* 6-Phospho-D-gluconate <=> D-Ribulose 5-phosphate. 6-Phospho-D-gluconate + NAD+ <=> D-Ribulose 5-phosphate + CO2 + NADH + H+ (R10221, EC 1.1.1.343). Catalysed by 6-phosphogluconate dehydrogenase: gnd1.
* beta-D-Glucose 6-phosphate <=> D-Glucono-1,5-lactone 6-phosphate. beta-D-Glucose 6-phosphate + NAD+ <=> D-Glucono-1,5-lactone 6-phosphate + NADH + H+ (R10907, EC 1.1.1.363). Catalysed by glucose-6-phosphate 1-dehydrogenase: gcd1, zwf1, SPOM_SPAC3C7.13C.
* alpha-D-Glucose 6-phosphate <=> beta-D-Fructose 6-phosphate (R02740, EC 5.3.1.9). Catalysed by glucose-6-phosphate isomerase: pgi1.
* alpha-D-Glucose 6-phosphate <=> D-Fructose 6-phosphate (R13199, EC 5.3.1.9). Catalysed by glucose-6-phosphate isomerase: pgi1.
* D-Glucose 1-phosphate <=> D-Glucose 6-phosphate (R08639, EC 5.4.2.2). Catalysed by phosphoglucomutase: pgm2, pgm1.
* D-Glucose 6-phosphate <=> D-Glucose. ATP + D-Glucose <=> ADP + D-Glucose 6-phosphate (R00299, EC 2.7.1.1). Catalysed by hexokinase: hxk1 (2542634), hxk2 (2543607).
* D-Gluconic acid <=> 6-Phospho-D-gluconate. ATP + D-Gluconic acid <=> ADP + 6-Phospho-D-gluconate (R01737, EC 2.7.1.12). Catalysed by gluconokinase: idn1 (2543385).
* D-Glucose 6-phosphate <=> D-Fructose 6-phosphate (R00771, EC 5.3.1.9). Catalysed by glucose-6-phosphate isomerase: pgi1.
* Starch <=> Maltose + Dextrin. Starch <=> Dextrin + Maltose (R02112, EC 3.2.1.1). Catalysed by alpha-amylase: aah1 (2538825), SPOM_SPCC11E10.09C (2539049), aah3 (2539415), meu7 (2539749), aah2 (2541501), SPOM_SPAC27E2.01 (2542681), mde5 (3361499).
* Maltodextrin <=> Maltose. Maltodextrin + H2O <=> Maltose (R11262, EC 3.2.1.1). Catalysed by alpha-amylase: aah1, SPOM_SPCC11E10.09C, aah3, meu7, aah2, SPOM_SPAC27E2.01, mde5.
* alpha,alpha-Trehalose <=> D-Glucose. alpha,alpha-Trehalose + H2O <=> 2 D-Glucose (R00010, EC 3.2.1.28). Catalysed by alpha,alpha-trehalase: ntp1 (2541115).
* L-Homoserine <=> O-Succinyl-L-homoserine. Succinyl-CoA + L-Homoserine <=> CoA + O-Succinyl-L-homoserine (R01777, EC 2.3.1.46). Catalysed by homoserine O-acetyltransferase/O-succinyltransferase: met6 (2540848).
* O-Succinyl-L-homoserine <=> Succinate + L-Cystathionine. O-Succinyl-L-homoserine + L-Cysteine <=> L-Cystathionine + Succinate (R03260, EC 2.5.1.48). Catalysed by cystathionine gamma-synthase: met3 (2539747).
* Succinate <=> Succinyl-CoA. GTP + Succinate + CoA <=> GDP + Orthophosphate + Succinyl-CoA (R00432, EC 6.2.1.4). Catalysed by succinyl-CoA synthetase alpha subunit: SPOM_SPAC16E8.17C (2542341); succinyl-CoA synthetase beta subunit: lsc2 (2539168).
* Succinate <=> Succinyl-CoA. ITP + Succinate + CoA <=> IDP + Orthophosphate + Succinyl-CoA (R00727, EC 6.2.1.4). Catalysed by succinyl-CoA synthetase alpha subunit: SPOM_SPAC16E8.17C; succinyl-CoA synthetase beta subunit: lsc2.
* Succinate <=> Fumarate. Quinone + Succinate <=> Hydroquinone + Fumarate (R02164, EC 1.3.5.1). Catalysed by succinate dehydrogenase (ubiquinone) flavoprotein subunit: sdh1 (2541690); succinate dehydrogenase (ubiquinone) iron-sulfur subunit: sdh2 (2542842); succinate dehydrogenase (ubiquinone) cytochrome b560 subunit: sdh3 (2539100); succinate dehydrogenase (ubiquinone) membrane anchor subunit: tim18 (2541292).
* L-Threonine <=> Glycine. L-Threonine <=> Glycine + Acetaldehyde (R00751, EC 4.1.2.48). Catalysed by threonine aldolase: gly1 (2541852).
* L-Threonine <=> 2-Oxobutanoate. L-Threonine <=> 2-Oxobutanoate + Ammonia (R00996, EC 4.3.1.19). Catalysed by threonine dehydratase: tda1.
* Fe-coproporphyrin III <=> Coproporphyrin III. Fe-coproporphyrin III + 2 H+ <=> Coproporphyrin III + Fe2+ (R11329, EC 4.99.1.9). Catalysed by protoporphyrin/coproporphyrin ferrochelatase: hem15.
* Aminofructose 6-phosphate <=> Iminoerythrose 4-phosphate. Aminofructose 6-phosphate + D-Ribose 5-phosphate <=> Iminoerythrose 4-phosphate + Sedoheptulose 7-phosphate (R06590, EC 2.2.1.1). Catalysed by transketolase: tkt1.
* Cadaverine <=> 5-Aminopentanal. Cadaverine + H2O + Oxygen <=> 5-Aminopentanal + Ammonia + Hydrogen peroxide (R06740, EC 1.4.3.21). Catalysed by primary-amine oxidase: cao2, cao1.
* AMP <=> ADP. ADP + H2O <=> AMP + Orthophosphate (R00122, EC 3.6.1.5). Catalysed by Golgi apyrase: ynd1.
* AMP <=> ADP. ATP + AMP <=> 2 ADP (R00127, EC 2.7.4.3). Catalysed by adenylate kinase: adk1 (2542704); adenylate kinase: fap7 (2538752).
* AMP <=> IMP. AMP + H2O <=> IMP + Ammonia (R00181, EC 3.5.4.6). Catalysed by AMP deaminase: ada1 (2540105).
* IMP <=> 1-(5'-Phosphoribosyl)-5-formamido-4-imidazolecarboxamide. IMP + H2O <=> 1-(5'-Phosphoribosyl)-5-formamido-4-imidazolecarboxamide (R01127, EC 3.5.4.10). Catalysed by phosphoribosylaminoimidazolecarboxamide formyltransferase / IMP cyclohydrolase: ade10 (2539569).
* IMP <=> Xanthosine 5'-phosphate. IMP + NAD+ + H2O <=> Xanthosine 5'-phosphate + NADH + H+ (R01130, EC 1.1.1.205). Catalysed by IMP dehydrogenase: gua1 (2540315).
* Xanthosine <=> Xanthine. Xanthosine + Orthophosphate <=> Xanthine + alpha-D-Ribose 1-phosphate (R02297, EC 2.4.2.1). Catalysed by purine-nucleoside phosphorylase: SPOM_SPAC1805.16C (2542435).
* L-Asparagine <=> L-Aspartate. L-Asparagine + H2O <=> L-Aspartate + Ammonia (R00485, EC 3.5.1.1). Catalysed by L-asparaginase: SPOM_SPAC186.03 (2542491), SPOM_SPAC977.12 (2543314), SPOM_SPBPB21E7.09 (3361173), SPOM_SPBPB8B6.05C (3361187).
* Sulfate <=> Adenylyl sulfate. ATP + Sulfate <=> Diphosphate + Adenylyl sulfate (R00529, EC 2.7.7.4). Catalysed by sulfate adenylyltransferase: sua1 (2540422).
* L-Asparagine <=> L-Aspartate. ATP + L-Aspartate + L-Glutamine + H2O <=> AMP + Diphosphate + L-Asparagine + L-Glutamate (R00578, EC 6.3.5.4). Catalysed by asparagine synthase (glutamine-hydrolysing): asn1 (2539704).
* N-Acetylornithine <=> L-Ornithine. N-Acetylornithine + H2O <=> Acetate + L-Ornithine (R00669, EC 3.5.1.16). Catalysed by acetylornithine deacetylase: SPOM_SPCC757.05C (2539223).
* (S)-Lactate <=> Pyruvate. (S)-Lactate + NAD+ <=> Pyruvate + NADH + H+ (R00703, EC 1.1.1.27). Catalysed by L-lactate dehydrogenase: SPOM_SPAC186.08C (2542569).
* Ethanol <=> Acetaldehyde. Ethanol + NADP+ <=> Acetaldehyde + NADPH + H+ (R00746, EC 1.1.1.2). Catalysed by alcohol dehydrogenase (NADP+): SPOM_SPAC26F1.07 (2542088).
* Ethanol <=> Acetaldehyde. Ethanol + NAD+ <=> Acetaldehyde + NADH + H+ (R00754, EC 1.1.1.1). Catalysed by S-(hydroxymethyl)glutathione dehydrogenase / alcohol dehydrogenase: fmd3 (2538802), fmd1 (2540073); alcohol dehydrogenase, propanol-preferring: adh1 (2538902); alcohol dehydrogenase: adh4 (2542714).
* 5-Phosphoribosylamine <=> 5-Phospho-alpha-D-ribose 1-diphosphate. 5-Phosphoribosylamine + Diphosphate + L-Glutamate <=> L-Glutamine + 5-Phospho-alpha-D-ribose 1-diphosphate + H2O (R01072, EC 2.4.2.14). Catalysed by amidophosphoribosyltransferase: ade4 (2543626).
* L-Leucine <=> 4-Methyl-2-oxopentanoate. L-Leucine + 2-Oxoglutarate <=> 4-Methyl-2-oxopentanoate + L-Glutamate (R01090, EC 2.6.1.42). Catalysed by branched-chain amino acid aminotransferase: eca39.
* alpha-D-Glucose <=> beta-D-Glucose (R01602, EC 5.1.3.3). Catalysed by aldose 1-epimerase: gal10 (2541411).
* beta-D-Glucose <=> beta-D-Glucose 6-phosphate. ATP + beta-D-Glucose <=> ADP + beta-D-Glucose 6-phosphate (R01600, EC 2.7.1.1). Catalysed by hexokinase: hxk1, hxk2.
* Apo-[acyl-carrier protein] <=> Acyl-carrier protein. CoA + Apo-[acyl-carrier protein] <=> Adenosine 3',5'-bisphosphate + Acyl-carrier protein (R01625, EC 2.7.8.7). Catalysed by holo-[acyl-carrier protein] synthase: ppt2 (14217961).
* alpha-D-Glucose <=> alpha-D-Glucose 6-phosphate. ATP + alpha-D-Glucose <=> ADP + alpha-D-Glucose 6-phosphate (R01786, EC 2.7.1.1). Catalysed by hexokinase: hxk1, hxk2.
* Homoisocitrate <=> 2-Oxoadipate. Homoisocitrate + NAD+ <=> 2-Oxoadipate + CO2 + NADH + H+ (R01934, EC 1.1.1.87). Catalysed by homoisocitrate dehydrogenase: lys12 (2542609).
* 2-Hexaprenyl-3-methyl-5-hydroxy-6-methoxy-1,4-benzoquinone <=> Ubiquinone-6. 2-Hexaprenyl-3-methyl-5-hydroxy-6-methoxy-1,4-benzoquinone + S-Adenosyl-L-methionine <=> Ubiquinone-6 + S-Adenosyl-L-homocysteine (R02175, EC 2.1.1.64). Catalysed by polyprenyldihydroxybenzoate methyltransferase / 3-demethylubiquinol 3-O-methyltransferase: coq3.
* N-Acetylornithine <=> N-Acetyl-L-glutamate 5-semialdehyde. N-Acetylornithine + 2-Oxoglutarate <=> N-Acetyl-L-glutamate 5-semialdehyde + L-Glutamate (R02283, EC 2.6.1.11). Catalysed by acetylornithine aminotransferase: arg1 (2538726).
* Prunasin <=> Mandelonitrile. Prunasin + H2O <=> Mandelonitrile + D-Glucose (R02558, EC 3.2.1.21). Catalysed by beta-glucosidase: SPOM_SPBC1683.04.
* Prunasin <=> Amygdalin. Prunasin + D-Glucose <=> Amygdalin + H2O (R02985, EC 3.2.1.21). Catalysed by beta-glucosidase: SPOM_SPBC1683.04.
* 5-Phosphoribosylamine <=> 5'-Phosphoribosylglycinamide. ATP + 5-Phosphoribosylamine + Glycine <=> ADP + Orthophosphate + 5'-Phosphoribosylglycinamide (R04144, EC 6.3.4.13). Catalysed by phosphoribosylamine--glycine ligase / phosphoribosylformylglycinamidine cyclo-ligase: ade1 (2541034).
* 5'-Phosphoribosylglycinamide <=> 5'-Phosphoribosyl-N-formylglycinamide. 10-Formyltetrahydrofolate + 5'-Phosphoribosylglycinamide <=> Tetrahydrofolate + 5'-Phosphoribosyl-N-formylglycinamide (R04325, EC 2.1.2.2). Catalysed by phosphoribosylglycinamide formyltransferase: ade5 (2538712).
* 5'-Phosphoribosyl-N-formylglycinamide <=> 2-(Formamido)-N1-(5'-phosphoribosyl)acetamidine. ATP + 5'-Phosphoribosyl-N-formylglycinamide + L-Glutamine + H2O <=> ADP + Orthophosphate + 2-(Formamido)-N1-(5'-phosphoribosyl)acetamidine + L-Glutamate (R04463, EC 6.3.5.3). Catalysed by phosphoribosylformylglycinamidine synthase: ade3 (2542871).
* 2-(Formamido)-N1-(5'-phosphoribosyl)acetamidine <=> Aminoimidazole ribotide. ATP + 2-(Formamido)-N1-(5'-phosphoribosyl)acetamidine <=> ADP + Orthophosphate + Aminoimidazole ribotide (R04208, EC 6.3.3.1). Catalysed by phosphoribosylamine--glycine ligase / phosphoribosylformylglycinamidine cyclo-ligase: ade1.
* 1-(5-Phospho-D-ribosyl)-5-amino-4-imidazolecarboxylate <=> Aminoimidazole ribotide. 1-(5-Phospho-D-ribosyl)-5-amino-4-imidazolecarboxylate <=> Aminoimidazole ribotide + CO2 (R04209, EC 4.1.1.21). Catalysed by phosphoribosylaminoimidazole carboxylase: ade6 (2538734).
* 1-(5-Phospho-D-ribosyl)-5-amino-4-imidazolecarboxylate <=> 1-(5'-Phosphoribosyl)-5-amino-4-(N-succinocarboxamide)-imidazole. ATP + 1-(5-Phospho-D-ribosyl)-5-amino-4-imidazolecarboxylate + L-Aspartate <=> ADP + Orthophosphate + 1-(5'-Phosphoribosyl)-5-amino-4-(N-succinocarboxamide)-imidazole (R04591, EC 6.3.2.6). Catalysed by phosphoribosylaminoimidazole-succinocarboxamide synthase: ade7 (2541029).
* 1-(5'-Phosphoribosyl)-5-amino-4-(N-succinocarboxamide)-imidazole <=> 1-(5'-Phosphoribosyl)-5-amino-4-imidazolecarboxamide. 1-(5'-Phosphoribosyl)-5-amino-4-(N-succinocarboxamide)-imidazole <=> Fumarate + 1-(5'-Phosphoribosyl)-5-amino-4-imidazolecarboxamide (R04559, EC 4.3.2.2). Catalysed by adenylosuccinate lyase: ade8 (2539985).
* 1-(5'-Phosphoribosyl)-5-amino-4-imidazolecarboxamide <=> 1-(5'-Phosphoribosyl)-5-formamido-4-imidazolecarboxamide. 10-Formyltetrahydrofolate + 1-(5'-Phosphoribosyl)-5-amino-4-imidazolecarboxamide <=> Tetrahydrofolate + 1-(5'-Phosphoribosyl)-5-formamido-4-imidazolecarboxamide (R04560, EC 2.1.2.3). Catalysed by phosphoribosylaminoimidazolecarboxamide formyltransferase / IMP cyclohydrolase: ade10.
* Homoisocitrate <=> (Z)-But-1-ene-1,2,4-tricarboxylate. Homoisocitrate <=> (Z)-But-1-ene-1,2,4-tricarboxylate + H2O (R04371, EC 4.2.1.36). Catalysed by homoaconitate hydratase: lys2 (2542867).
* Lathosterol <=> 7-Dehydrocholesterol. Lathosterol + 2 Ferrocytochrome b5 + Oxygen + 2 H+ <=> 7-Dehydrocholesterol + 2 Ferricytochrome b5 + 2 H2O (R07215, EC 1.14.19.20). Catalysed by Delta7-sterol 5-desaturase: erg31, erg32.
* Very-long-chain (3R)-3-hydroxyacyl-CoA <=> Very-long-chain 3-oxoacyl-CoA. Very-long-chain (3R)-3-hydroxyacyl-CoA + NADP+ <=> Very-long-chain 3-oxoacyl-CoA + NADPH + H+ (R10826, EC 1.1.1.330). Catalysed by 17beta-estradiol 17-dehydrogenase / very-long-chain 3-oxoacyl-CoA reductase: ifa38 (2543099).
* Very-long-chain (3R)-3-hydroxyacyl-CoA <=> Very-long-chain trans-2,3-dehydroacyl-CoA. Very-long-chain (3R)-3-hydroxyacyl-CoA <=> Very-long-chain trans-2,3-dehydroacyl-CoA + H2O (R10827, EC 4.2.1.134). Catalysed by very-long-chain (3R)-3-hydroxyacyl-CoA dehydratase: phs1 (2540685).
* Very-long-chain trans-2,3-dehydroacyl-CoA <=> Very-long-chain acyl-CoA. Very-long-chain acyl-CoA + NADP+ <=> Very-long-chain trans-2,3-dehydroacyl-CoA + NADPH + H+ (R10828, EC 1.3.1.93). Catalysed by very-long-chain enoyl-CoA reductase: tsc13 (2541070).
* UDP-glucose <=> D-Glucose 1-phosphate. UTP + D-Glucose 1-phosphate <=> Diphosphate + UDP-glucose (R00289, EC 2.7.7.9). Catalysed by UTP--glucose-1-phosphate uridylyltransferase: fyu1 (2538877), ugp1 (2539585).
* D-Fructose <=> D-Fructose 6-phosphate. ATP + D-Fructose <=> ADP + D-Fructose 6-phosphate (R00760, EC 2.7.1.1). Catalysed by hexokinase: hxk1, hxk2.
* Sucrose <=> D-Fructose. Sucrose + H2O <=> D-Fructose + D-Glucose (R00801, EC 3.2.1.20, 3.2.1.26). Catalysed by alpha-glucosidase: mal1 (2539976), gto2 (2542098), agl1 (2543499), gto1 (5802985); beta-fructofuranosidase: inv1 (2539227), inv2 (2542702).
* UDP-glucose <=> alpha,alpha'-Trehalose 6-phosphate. UDP-glucose + alpha-D-Glucose 6-phosphate <=> UDP + alpha,alpha'-Trehalose 6-phosphate (R02737, EC 2.4.1.15). Catalysed by trehalose 6-phosphate synthase: tps1 (2542660); trehalose 6-phosphate synthase/phosphatase: tpp1 (2542577), tps2 (2543109).
* alpha,alpha'-Trehalose 6-phosphate <=> alpha,alpha-Trehalose. alpha,alpha'-Trehalose 6-phosphate + H2O <=> alpha,alpha-Trehalose + Orthophosphate (R02778, EC 3.1.3.12). Catalysed by trehalose 6-phosphate synthase/phosphatase: tpp1, tps2.
* Episterol + 2 Ferrocytochrome b5 + Oxygen + 2 H+ <=> 5,7,24(28)-Ergostatrienol + 2 Ferricytochrome b5 + 2 H2O (R07505). Catalysed by Delta7-sterol 5-desaturase: erg31, erg32.
* Enzyme N6-(dihydrolipoyl)lysine + NAD+ <=> Enzyme N6-(lipoyl)lysine + NADH + H+ (R07618, EC 1.8.1.4). Catalysed by dihydrolipoyl dehydrogenase: dld1.

## Other genes on the map
* pdc101 (2541874): putative pyruvate decarboxylase [K01568; EC 4.1.1.1]
* pdc102 (2542602): putative pyruvate decarboxylase [K01568; EC 4.1.1.1]
* pdc201 (2543400): putative pyruvate decarboxylase [K01568; EC 4.1.1.1]
* pdc202 (3361478): putative pyruvate decarboxylase [K01568; EC 4.1.1.1]
* sib2 (2541831): putative ornithine N5 monooxygenase [K10531; EC 1.14.13.195, 1.14.13.196]
* egt2 (2541092): putative aminotransferase [K20247; EC 4.4.1.36]
* SPOM_SPAC22F8.05 (2541903): putative alpha,alpha-trehalose-phosphate synthase [K22337]
* tps3 (2542498): putative alpha,alpha-trehalose-phosphate synthase [K22337]

## Modules complete in this genome
* Valine/isoleucine biosynthesis, pyruvate => valine / 2-oxobutanoate => isoleucine (M00019)
* Cysteine biosynthesis, serine => cysteine (M00021)
* Shikimate pathway, phosphoenolpyruvate + erythrose-4P => chorismate (M00022)
* Tryptophan biosynthesis, chorismate => tryptophan (M00023)
* Phenylalanine biosynthesis, chorismate => phenylpyruvate => phenylalanine (M00024)
* Histidine biosynthesis, PRPP => histidine (M00026)
* Ergocalciferol biosynthesis, FPP => ergosterol/ergocalciferol (M00102)
* Threonine biosynthesis, aspartate => homoserine => threonine (M00018)
* C5 isoprenoid biosynthesis, mevalonate pathway (M00095)
* Leucine biosynthesis, 2-oxoisovalerate => 2-oxoisocaproate (M00432)
* Heme biosynthesis, animals and fungi, glycine => heme (M00868)
* Ergothioneine biosynthesis, fungi, histidine => ergothioneine (M01061)
